AGORA2 Acinetobacter baumannii AB TG2018: Inositol phosphate metabolism
Organism: Acinetobacter baumannii AB TG2018
3 reactions and 1 gene.

1. Myo-Inositol 1-Phosphatase (MI1PP), EC 3.1.3.25
   H2O + 1D-myo-inositol 1-phosphate(2-) → myo-inositol + phosphate  (cytosol)
   Genes: B771_RS0109000

2. Myo-Inositol 3-Phosphatase (MI3PP), EC 3.1.3.25
   H2O + 1D-myo-inositol 3-phosphate(2-) → myo-inositol + phosphate  (cytosol)
   Genes: B771_RS0109000

3. Myo-Inositol 4-Phosphatase (MI4PP), EC 3.1.3.25
   H2O + 1D-myo-inositol 4-phosphate(2-) → myo-inositol + phosphate  (cytosol)
   Genes: B771_RS0109000